One subsystem of AGORA2 Lactobacillus casei UW4, a genome-scale metabolic model of Lactobacillus casei UW4, version 2.01: 6 reactions and 4 genes.
Reactions are grouped by the subsystem they have in other AGORA2 strains.

1. N-Acetyl-D-galactosaminyl-(N-acetylneuraminyl)-D-galactosyl-D-glucosylceramide Hydrolase
   N-Acetyl-D-galactosaminyl-1,4-beta-N-acetylneuraminyl-2,3-alpha-D- galactosyl-1,4-beta-D-glucosylceramide + H2O ⇌ N-acetylneuraminate + GA2  (cytoplasm)
   Genes: A3OG_RS0106845

2. (N-Acetylneuraminyl)-D-galactosyl-D-glucosylceramide hydrolase
   beta-D-Galactosyl-1,4-beta-D-glucosylceramide + N-acetylneuraminate ⇌ alpha-N-acetylneuraminosyl-(2->3)-beta-D-galactosyl-(1->4)-beta-D-glucosylceramide(1-) + H2O  (cytoplasm)
   Genes: A3OG_RS0106845

3. beta-D-Galactosyl-1,4-beta-D-glucosylceramide galactohydrolase
   beta-D-Galactosyl-1,4-beta-D-glucosylceramide + H2O ⇌ D-Galactose + D-glucosyl-N-acylsphingosine  (cytoplasm)
   Genes: WP_004559688.1

4. beta-D-Galactosyl-1,4-beta-D-glucosylceramide galactohydrolase
   beta-D-Galactosyl-1,4-beta-D-glucosylceramide + H2O ⇌ beta D-Galactose + D-glucosyl-N-acylsphingosine  (cytoplasm)
   Genes: WP_004559688.1

5. Sphingomyelin Phosphodiesterase, EC 3.1.4.12
   H2O + sphingomyelin betaine → choline phosphate(1-) + N-acylsphingosine + H+  (cytoplasm)
   Genes: A3OG_RS0100225 or WP_003602188.1

6. Sialidase, Cytosol (Neu2)
   N-acetylneuraminosyl-D-galactosyl-N-acetyl-D-galactosaminyl-(N-acetylneuraminosyl)-D-galactosyl-D-glucosylceramide dianion + H2O → N-acetylneuraminate + ganglioside GM1  (cytoplasm)
   Genes: A3OG_RS0106845

Genes: A3OG_RS0106845, WP_004559688.1, A3OG_RS0100225, WP_003602188.1

Subsystem: Sphingolipid metabolism